# Phenylalanine metabolism - Mycobacterium tuberculosis CCDC5079
KEGG pathway mtur00360
Organism: Mycobacterium tuberculosis CCDC5079 (Prokaryotes > Bacteria > Actinomycetota > Mycobacterium)
Derived from the reference map by orthology, which does not show that the pathway is active here.
Class: Metabolism > Amino acid metabolism

Reactions
* trans-Cinnamate => cis-3-(3-Carboxyethenyl)-3,5-cyclohexadiene-1,2-diol. trans-Cinnamate + Oxygen + NADH + H+ <=> cis-3-(3-Carboxyethenyl)-3,5-cyclohexadiene-1,2-diol + NAD+ (R06783, EC 1.14.12.19). Catalysed by 3-phenylpropionate/trans-cinnamate dioxygenase ferredoxin reductase component: CFBS_1961.
* 2-Hydroxy-2,4-pentadienoate => 4-Hydroxy-2-oxopentanoate. 2-Hydroxy-2,4-pentadienoate + H2O <=> 4-Hydroxy-2-oxopentanoate (R02601, EC 4.2.1.80). Catalysed by 2-keto-4-pentenoate hydratase: mhpD (CFBS_3752).
* 4-Hydroxy-2-oxopentanoate => Acetaldehyde. Acetaldehyde + Pyruvate <=> 4-Hydroxy-2-oxopentanoate (R00750, EC 4.1.3.39). Catalysed by 4-hydroxy 2-oxovalerate aldolase: CFBS_3686, CFBS_3750.
* Acetaldehyde <=> Acetyl-CoA. Acetaldehyde + CoA + NAD+ <=> Acetyl-CoA + NADH + H+ (R00228, EC 1.2.1.10). Catalysed by acetaldehyde dehydrogenase: CFBS_3751.
* 5-Carboxy-2-pentenoyl-CoA => (3S)-3-Hydroxyadipyl-CoA. 5-Carboxy-2-pentenoyl-CoA + H2O <=> (3S)-3-Hydroxyadipyl-CoA (R06942, EC 4.2.1.17). Catalysed by enoyl-CoA hydratase: echA8 (CFBS_1132), echA14 (CFBS_2632), echA12 (CFBS_1568), echA17 (CFBS_3207).
* (3S)-3-Hydroxyadipyl-CoA => 3-Oxoadipyl-CoA. (3S)-3-Hydroxyadipyl-CoA + NAD+ <=> 3-Oxoadipyl-CoA + NADH + H+ (R06941, EC 1.1.1.157). Catalysed by 3-hydroxybutyryl-CoA dehydrogenase: CFBS_0486, fadB3 (CFBS_1808).
* Phenylpropanoate => cis-3-(Carboxy-ethyl)-3,5-cyclo-hexadiene-1,2-diol. Phenylpropanoate + Oxygen + NADH + H+ <=> cis-3-(Carboxy-ethyl)-3,5-cyclo-hexadiene-1,2-diol + NAD+ (R06782, EC 1.14.12.19). Catalysed by 3-phenylpropionate/trans-cinnamate dioxygenase ferredoxin reductase component: CFBS_1961.
* Phenylpyruvate <=> L-Phenylalanine. L-Phenylalanine + 2-Oxoglutarate <=> Phenylpyruvate + L-Glutamate (R00694, EC 2.6.1.9). Catalysed by histidinol-phosphate aminotransferase: cobC (CFBS_2362), hisC1 (CFBS_1688), hisC2 (CFBS_4000).
* 2-Phenylacetamide => Phenylacetic acid. 2-Phenylacetamide + H2O <=> Phenylacetic acid + Ammonia (R02540, EC 3.5.1.4). Catalysed by amidase: amiD (CFBS_3577), CFBS_3353, amiC (CFBS_3045), amiB2 (CFBS_1344), amiA2 (CFBS_2502).
* L-Phenylalanine => 2-Phenylacetamide. L-Phenylalanine + Oxygen <=> 2-Phenylacetamide + CO2 (R00698, EC 1.11.1.21). Catalysed by catalase-peroxidase: katG (CFBS_2003).
* Phenethylamine <=> Phenylacetaldehyde. Phenethylamine + Oxygen + H2O <=> Phenylacetaldehyde + Ammonia + Hydrogen peroxide (R02613, EC 1.4.3.4). Catalysed by monoamine oxidase: aofH (CFBS_3348).
